One subsystem of KBase model GCF_000195295.1, a genome-scale metabolic model of Desulfobacca acetoxidans DSM 11109: 4 reactions and 8 genes.
The model file names no subsystems; reactions are grouped by the subsystem or pathway that their identifiers have in BiGG, VMH, KEGG or MetaCyc, so a group may be only a fragment of its pathway.

reaction | equation | compartment | EC | gene rule | PMID
(R)-Lactate:ferricytochrome-c 2-oxidoreductase | 2 Cytochrome c3+ + D-Lactate ⇌ Pyruvate + 2 H+ + 2 Cytochrome c2+ | cytosol | 1.1.2.4 | DESAC_RS03170 | -
ATP:pyruvate,water phosphotransferase | H2O + ATP + Pyruvate → Phosphate + AMP + Phosphoenolpyruvate + 3 H+ | cytosol | 2.7.9.2 | DESAC_RS12150 and DESAC_RS08845 and DESAC_RS11920 and DESAC_RS02170 and DESAC_RS07990 and DESAC_RS01470 | -
ATP:pyruvate,phosphate phosphotransferase | ATP + Phosphate + Pyruvate ⇌ PPi + AMP + Phosphoenolpyruvate + 2 H+ | cytosol | 2.7.9.1 | DESAC_RS05680 | -
(R)-Lactate:NAD+ oxidoreductase | NAD + D-Lactate ⇌ NADH + Pyruvate + H+ | cytosol | 1.1.1.28 | DESAC_RS03170 | -

Subsystem: Pyruvate metabolism